iECP_1309 (pascalaldo/bigg_models_data): Nitrogen Metabolism
Organism: an organism or community that the file does not name
9 reactions and 14 genes.

- H2O + Allantoin -> H+ + Allantoate in the cytosol. allantoinase (EC 3.5.2.5), encoded by ECP_0572.
- 2 Nitric oxide + NADH + H+ -> H2O + Nitrous oxide + NAD+ in the cytosol. NADH:flavorubredoxin oxidoreductase (EC 1.7.1.14), encoded by ECP_2670 and ECP_2671.
- Nitrate [periplasm] + Ubiquinol-8 [cytosol] -> H2O [periplasm] + Nitrite [periplasm] + Ubiquinone-8 [cytosol]. Nitrate reductase (Ubiquinol-8), encoded by (ECP_2244 and ECP_2247) and ECP_2243 and ECP_2246 and ECP_2245.
- 2 H+ [periplasm] + Nitrite [periplasm] + 3 Ubiquinol-8 [cytosol] -> Ammonium [periplasm] + 2 H2O [periplasm] + 3 Ubiquinone-8 [cytosol]. nitrite Reductase (Ubiquinole-8, periplasm), encoded by ECP_4303 and ECP_4304 and ECP_4305 and ECP_4306.
- 2 H+ [periplasm] + Nitrite [periplasm] + 3 Menaquinol 8 [cytosol] -> 3 Menaquinone 8 [cytosol] + Ammonium [periplasm] + 2 H2O [periplasm]. nitrite Reductase (Menaquinole-8, periplasm), encoded by ECP_4303 and ECP_4304 and ECP_4305 and ECP_4306.
- Nitrate [periplasm] + Menaquinol 8 [cytosol] -> Menaquinone 8 [cytosol] + H2O [periplasm] + Nitrite [periplasm]. Nitrate reductase (Menaquinol-8) (periplasm) (EC 1.7.99.4), encoded by (ECP_2244 and ECP_2247) and ECP_2243.
- NADH + 2 Nitric oxide + 2 O2 -> NAD+ + H+ + 2 Nitrate in the cytosol. nitric oxide dioxygenase (EC 1.14.12.17), encoded by ECP_2554.
- 2 O2 + NADPH + 2 Nitric oxide -> NADP+ + H+ + 2 Nitrate in the cytosol. nitric oxide dioxygenase (EC 1.14.12.17), encoded by ECP_2554.
- 2 H+ + H2O + (-)-Ureidoglycolate -> CO2 + 2 Ammonium + Glyoxylate in the cytosol. Ureidoglycolate hydrolase (EC 3.5.1.116, 3.5.3.19), encoded by ECP_0566.